One subsystem of rBioNetDB (TheMEMOLab/SalmonMicrobialGenomeAtlas_SMGA), a genome-scale metabolic model of an organism or community that the file does not name: 11 reactions.
The model file names no subsystems; reactions are grouped by the subsystem or pathway that their identifiers have in BiGG, VMH, KEGG or MetaCyc, so a group may be only a fragment of its pathway.

1. 4 amino 5 hydroxymethyl 2 methylpyrimidine synthetase
   H2O + 5-amino-1-(5-phospho-D-ribosyl)imidazole → 0.5 O2 + Phosphate + Glycolaldehyde + 4-Amino-5-hydroxymethyl-2-methylpyrimidine  (cytosol)

2. GLYO
   O2 + Glycine → Hydrogen peroxide + imogly  (cytosol)

3. GLYO1i
   O2 + H2O + Glycine → Hydrogen peroxide + Ammonium + Glyoxylate  (cytosol)

4. SARCSOS
   O2 + H2O + Sarcosine C3H7NO2 ⇌ Hydrogen peroxide + Glyoxylate + Methylamine  (cytosol)

5. rxn02485
   S-Adenosyl-L-methionine + 5-amino-1-(5-phospho-D-ribosyl)imidazole ⇌ 2 H+ + 5'-Deoxyadenosine + L-Methionine + 4-Amino-2-methyl-5-phosphomethylpyrimidine + Formate + Carbon monoxide  (cytosol)

6. Thiamin phosphatase, EC 3.1.3.2
   H2O + Thiamin monophosphate → Phosphate + Thiamin  (cytosol)

7. Thiamine diphosphokinase, EC 2.7.6.2
   ATP C10H12N5O13P3 + Thiamin → H+ + AMP C10H12N5O7P + Thiamine diphosphate  (cytosol)

8. Thiamine diphosphate kinase, EC 2.7.4.15, 2.7.6.2
   ATP C10H12N5O13P3 + Thiamine diphosphate → ADP C10H12N5O10P2 + Thiamin triphosphate C12H16N4O10P3S  (cytosol)

9. Thiamine-triphosphatase, EC 3.6.1.28
   H2O + Thiamin triphosphate C12H16N4O10P3S → H+ + Phosphate + Thiamine diphosphate  (cytosol)

10. TMKr
   ATP C10H12N5O13P3 + Thiamin ⇌ H+ + ADP C10H12N5O10P2 + Thiamin monophosphate  (cytosol)

11. Thiaminase, EC 3.5.99.2
   H2O + Thiamin → H+ + 4-Methyl-5-(2-hydroxyethyl)-thiazole + 4-Amino-5-hydroxymethyl-2-methylpyrimidine  (cytosol)

Subsystem: Thiamine metabolism